One subsystem of Path2Models BMID000000141395, a genome-scale metabolic model of Methylobacterium extorquens (strain PA1): 4 reactions and 1 gene.
The model assigns no subsystems; reactions are grouped by the KEGG pathway of their KEGG reaction, so a group may be only a fragment of its pathway. Arrows are two-way because the pipeline did not curate directions.

- H2O + 1,2-bis(4-hydroxyphenyl)propan-2-ol + NAD(+) <=> H(+) + NADH(2-) + bisphenol A + dioxygen in the intracellular. R06883 (EC 1.14.-.-), encoded by Mext_4000.
- H2O + 2,3-Bis(4-hydroxyphenyl)-1,2-propanediol + NAD(+) <=> H(+) + NADH(2-) + 2,2-bis(4-hydroxyphenyl)-1-propanol + dioxygen in the intracellular. R06888 (EC 1.14.-.-), encoded by Mext_4000.
- Bis(4-hydroxyphenyl)methane <=> Bis(4-hydroxyphenyl)methanol in the intracellular. R09102 (EC 1.14.-.-), encoded by Mext_4000.
- 4,4'-Dihydroxybenzophenone <=> 4-Hydroxyphenyl-4-hydroxybenzoate in the intracellular. R09104 (EC 1.14.-.-), encoded by Mext_4000.

Subsystem: Bisphenol degradation